Tryptophan metabolism - Sphingobium sp. CAP-1
KEGG pathway spca00380
Organism: Sphingobium sp. CAP-1 (Prokaryotes > Bacteria > Alphaproteobacteria > Sphingobium)
Projected from a reference pathway through KEGG orthologs, so not all of it need apply to this organism.
Only part of this genome's gene assignments is listed here.
Class: Metabolism > Amino acid metabolism

[Reactions]
- 3-Hydroxyanthranilate => Cinnavalininate. 2 3-Hydroxyanthranilate + 4 Oxygen <=> Cinnavalininate + 2 Superoxide + 2 Hydrogen peroxide + 2 H+ (R02670, EC 1.11.1.21). Catalysed by catalase-peroxidase: katG (GL174_14675).
- Indole-3-acetaldehyde => Indole-3-acetate. Indole-3-acetaldehyde + NAD+ + H2O <=> Indole-3-acetate + NADH + H+ (R02678, EC 1.2.1.3). Catalysed by aldehyde dehydrogenase (NAD+): GL174_18265.
- 3-Indoleacetonitrile => Indole-3-acetate. 3-Indoleacetonitrile + 2 H2O <=> Indole-3-acetate + Ammonia (R03093, EC 3.5.5.1). Catalysed by nitrilase: GL174_01575.
- 2-Oxoadipate => Glutaryl-CoA. 2-Oxoadipate + CoA + NAD+ <=> Glutaryl-CoA + CO2 + NADH + H+ (R01933, EC 1.2.1.-). Catalysed by dihydrolipoyl dehydrogenase: lpdA (GL174_04315), lpdA (GL174_21380); 2-oxoglutarate dehydrogenase E2 component (dihydrolipoamide succinyltransferase): odhB (GL174_07350).
- Acetoacetyl-CoA => Acetyl-CoA. 2 Acetyl-CoA <=> CoA + Acetoacetyl-CoA (R00238, EC 2.3.1.9). Catalysed by acetyl-CoA C-acetyltransferase: GL174_06330, GL174_14715.
- 5-Hydroxyindoleacetaldehyde => 5-Hydroxyindoleacetate. 5-Hydroxyindoleacetaldehyde + NAD+ + H2O <=> 5-Hydroxyindoleacetate + H+ + NADH (R04903, EC 1.2.1.3). Catalysed by aldehyde dehydrogenase (NAD+): GL174_18265.
